One subsystem of EMBL GEMs Acinetobacter radioresistens DSM 6976 NBRC 102413 CIP 103788, a genome-scale metabolic model of Acinetobacter radioresistens DSM 6976 NBRC 102413 CIP 103788: 57 reactions and 37 genes.
The model file names no subsystems; reactions are grouped by the subsystem or pathway that their identifiers have in BiGG, VMH, KEGG or MetaCyc, so a group may be only a fragment of its pathway.

reaction | equation | compartment | EC | gene rule | PMID
2 Phosphoglycolate transport inout via proton symport | H+ [extracellular space] + 2-Phosphoglycolate [extracellular space] ⇌ 2-Phosphoglycolate [cytosol] + H+ [cytosol] | several | - | - | -
4-hydroxy-L-threonine transport | 4-Hydroxy-L-threonine [extracellular space] ⇌ 4-Hydroxy-L-threonine [periplasm] | several | - | WP_005026113.1 | -
6 Phospho D gluconate transport inout via proton symport | H+ [extracellular space] + 6-Phospho-D-gluconate [extracellular space] ⇌ 6-Phospho-D-gluconate [cytosol] + H+ [cytosol] | several | - | - | -
Agmatine/putrescine antiporter (periplasm) | Putrescine [cytosol] + Agmatine [periplasm] ⇌ Agmatine [cytosol] + Putrescine [periplasm] | several | - | WP_005025310.1 | -
L aspartate reversible transport via proton symport | L-Aspartate [extracellular space] + H+ [extracellular space] ⇌ L-Aspartate [cytosol] + H+ [cytosol] | several | - | DOM24_RS12775 [WP_005018321_1] | -
R R  butanediol transport | R R 2 3 Butanediol [cytosol] ⇌ R R 2 3 Butanediol [extracellular space] | several | - | - | -
Butanesulfonate transport via ABC system | ATP [cytosol] + H2O [cytosol] + Butanesulfonate [extracellular space] → ADP [cytosol] + H+ [cytosol] + Phosphate [cytosol] + Butanesulfonate [cytosol] | several | - | - | -
Cadminum transport out via antiport | Cadmium [cytosol] + H+ [extracellular space] + Potassium [extracellular space] → H+ [cytosol] + Potassium [cytosol] + Cadmium [extracellular space] | several | - | WP_005024183.1 | -
Citrate transport in via Ni complex | Citrate [extracellular space] + H+ [extracellular space] + Nickel [extracellular space] → Citrate [cytosol] + H+ [cytosol] + Nickel [cytosol] | several | - | - | -
Cobalt (Co+2) transport via diffusion (extracellular to cytoplasm) | Co2+ [cytosol] ⇌ Co2+ [extracellular space] | several | - | WP_005023124.1 | -
L-carnitine transport via ABC system | ATP [cytosol] + H2O [cytosol] + L-Carnitine [extracellular space] → ADP [cytosol] + L-Carnitine [cytosol] + H+ [cytosol] + Phosphate [cytosol] | several | - | - | -
Chromate transport out via proton antiport | H+ [extracellular space] + Chromate [cytosol] → H+ [cytosol] + Chromate [extracellular space] | several | - | WP_005024853.1 | -
Copper export via ATPase | ATP [cytosol] + Cu2+ [cytosol] + H2O [cytosol] → ADP [cytosol] + H+ [cytosol] + Phosphate [cytosol] + Cu2+ [extracellular space] | several | 3.6.3.4 | WP_005026577.1 | -
Diacetyl transport out via proton antiport | H+ [extracellular space] + Diacetyl [cytosol] → H+ [cytosol] + Diacetyl [extracellular space] | several | - | - | -
D-alanine transport via proton symport | D-Alanine [extracellular space] + H+ [extracellular space] ⇌ D-Alanine [cytosol] + H+ [cytosol] | several | - | WP_005019232.1 or WP_005024851.1 | -
D-serine transport via proton symport | H+ [extracellular space] + D-Serine [extracellular space] ⇌ H+ [cytosol] + D-Serine [cytosol] | several | - | WP_005019232.1 | -
Ethanolamine transport inout via proton symport | Ethanolamine [extracellular space] + H+ [extracellular space] → Ethanolamine [cytosol] + H+ [cytosol] | several | - | WP_005026323.1 | -
Ethanesulfonate transport via ABC system | ATP [cytosol] + H2O [cytosol] + Ethanesulfonate [extracellular space] → ADP [cytosol] + H+ [cytosol] + Phosphate [cytosol] + Ethanesulfonate [cytosol] | several | - | - | -
Iron (II) transport via ABC system | ATP [cytosol] + H2O [cytosol] + Fe2+ [extracellular space] → ADP [cytosol] + Fe2+ [cytosol] + H+ [cytosol] + Phosphate [cytosol] | several | - | WP_005022978.1 or WP_005026999.1 | -
D-fructose transport via PEP:Pyr PTS | Phosphoenolpyruvate [cytosol] + D-Fructose [extracellular space] → D-Fructose 1-phosphate [cytosol] + Pyruvate [cytosol] | several | - | WP_005023723.1 and WP_005023725.1 | -
L glutamate transport via proton symport  reversible | L-Glutamate [extracellular space] + H+ [extracellular space] ⇌ L-Glutamate [cytosol] + H+ [cytosol] | several | - | gltS [WP_005016037_1] or DOM24_RS12775 [WP_005018321_1] | -
Na+/glutamate symport | L-Glutamate [extracellular space] + Sodium [extracellular space] → L-Glutamate [cytosol] + Sodium [cytosol] | several | - | gltS [WP_005016037_1] or WP_005025263.1 | -
Glycine betaine transport via proton symport, reversible | Glycine betaine [extracellular space] + H+ [extracellular space] ⇌ Glycine betaine [cytosol] + H+ [cytosol] | several | - | - | -
Hexadecanoate transport via proton symport | H+ [periplasm] + Hexadecanoate (n-C16:0) [periplasm] → H+ [cytosol] + Hexadecanoate (n-C16:0) [cytosol] | several | - | DOM24_RS00240 [WP_005017405_1] | -
Hexanesulfonate transport via ABC system | ATP [cytosol] + H2O [cytosol] + Hexanesulfonate [extracellular space] → ADP [cytosol] + H+ [cytosol] + Phosphate [cytosol] + Hexanesulfonate [cytosol] | several | - | - | -
L histidine reversible transport via proton symport | H+ [extracellular space] + L-Histidine [extracellular space] ⇌ H+ [cytosol] + L-Histidine [cytosol] | several | - | DOM24_RS06525 [WP_005014401_1] or WP_005027143.1 or WP_005027182.1 | -
L isoleucine reversible transport via proton symport | H+ [extracellular space] + L-Isoleucine [extracellular space] ⇌ H+ [cytosol] + L-Isoleucine [cytosol] | several | - | WP_005025641.1 | -
Isethionate transport via ABC system | ATP [cytosol] + H2O [cytosol] + Isethionate [extracellular space] → ADP [cytosol] + H+ [cytosol] + Phosphate [cytosol] + Isethionate [cytosol] | several | - | - | -
L leucine reversible transport via proton symport | H+ [extracellular space] + L-Leucine [extracellular space] ⇌ H+ [cytosol] + L-Leucine [cytosol] | several | - | WP_005025641.1 | -
L-leucine transport in via sodium symport | L-Leucine [periplasm] + Sodium [periplasm] ⇌ L-Leucine [cytosol] + Sodium [cytosol] | several | - | WP_005025641.1 | -
L lysine transport out via proton antiport reversible | L-Lysine [cytosol] + H+ [extracellular space] → H+ [cytosol] + L-Lysine [extracellular space] | several | - | WP_005027109.1 | -
L-methionine transport via ABC system | ATP [cytosol] + H2O [cytosol] + L-Methionine [extracellular space] → ADP [cytosol] + H+ [cytosol] + L-Methionine [cytosol] + Phosphate [cytosol] | several | - | (DOM24_RS08105 [WP_005019838_1] and WP_005019858.1 and WP_005026400.1) or (WP_005019858.1 and DOM24_RS08030 [WP_005019862_1] and WP_005026400.1) | -
L methionine S oxide transport via ABC system | ATP [cytosol] + H2O [cytosol] + L Methionine S oxide [extracellular space] → ADP [cytosol] + H+ [cytosol] + Phosphate [cytosol] + L Methionine S oxide [cytosol] | several | - | DOM24_RS08105 [WP_005019838_1] and WP_005019858.1 and WP_005026400.1 | -
Magnesium transport in/out via permease (no H+) | Magnesium [extracellular space] → Magnesium [cytosol] | several | - | WP_005023124.1 | -
Sodium proton antiporter (H:NA is 2) | Sodium [cytosol] + 2 H+ [extracellular space] → 2 H+ [cytosol] + Sodium [extracellular space] | several | - | WP_005017052.1 | -
Nitrite transport in via proton symport, reversible | H+ [extracellular space] + Nitrite [extracellular space] ⇌ H+ [cytosol] + Nitrite [cytosol] | several | - | - | -
Nitrate transport in via proton symport | Nitrate [cytosol] + H+ [extracellular space] → H+ [cytosol] + Nitrate [extracellular space] | several | - | - | -
O-antigen unit (O5) translocase | H+ [periplasm] + Undecaprenyl diphosphate galactose-rhamnose-mannose-abequose-acetyl [cytosol] → H+ [cytosol] + Undecaprenyl diphosphate galactose-rhamnose-mannose-abequose-acetyl [periplasm] | several | - | - | -
O-antigen unit (O5) translocase | Undecaprenyl diphosphate galactose-rhamnose-mannose-abequose-acetyl [periplasm] → Undecaprenyl diphosphate galactose-rhamnose-mannose-abequose-acetyl [extracellular space] | several | - | - | -
Octadecanoate transport via proton symport | H+ [periplasm] + Octadecanoate (n-C18:0) [periplasm] → H+ [cytosol] + Octadecanoate (n-C18:0) [cytosol] | several | - | WP_005023548.1 | -
Octadecenoate transport via proton symport | H+ [periplasm] + Octadecenoate (n-C18:1) [periplasm] → H+ [cytosol] + Octadecenoate (n-C18:1) [cytosol] | several | - | WP_005023548.1 | -
L phenylalanine reversible transport via proton symport | H+ [extracellular space] + L-Phenylalanine [extracellular space] ⇌ H+ [cytosol] + L-Phenylalanine [cytosol] | several | - | DOM24_RS06525 [WP_005014401_1] or WP_005025310.1 | -
Phosphate transport via ABC system | ATP [cytosol] + H2O [cytosol] + Phosphate [extracellular space] → ADP [cytosol] + H+ [cytosol] + 2 Phosphate [cytosol] | several | 3.6.3.27 | pstB [WP_005015045_1] or (pstB [WP_005015045_1] and WP_005025312.1 and WP_005025314.1 and WP_005025316.1) | -
SKMt2 | H+ [extracellular space] + Shikimate [extracellular space] ⇌ H+ [cytosol] + Shikimate [cytosol] | several | - | WP_005024818.1 | -
Sulfate transport in via proton symport | H+ [extracellular space] + Sulfate [extracellular space] → H+ [cytosol] + Sulfate [cytosol] | several | - | WP_005025364.1 or WP_005025844.1 | -
Spermidine transport in via proton symport | H+ [periplasm] + Spermidine [periplasm] → H+ [cytosol] + Spermidine [cytosol] | several | - | - | -
Sulfur diffusion | Sulfur [extracellular space] ⇌ Sulfur [cytosol] | several | - | none (spontaneous) | -
Sulfoacetate transport via ABC system | ATP [cytosol] + H2O [cytosol] + Sulfoacetate [extracellular space] → ADP [cytosol] + H+ [cytosol] + Phosphate [cytosol] + Sulfoacetate [cytosol] | several | - | - | -
Sulfate transport via ABC system | ATP [cytosol] + H2O [cytosol] + Sulfate [extracellular space] → ADP [cytosol] + H+ [cytosol] + Phosphate [cytosol] + Sulfate [cytosol] | several | 3.6.3.25 | WP_005025844.1 | -
L tryptophan reversible transport via proton symport | H+ [extracellular space] + L-Tryptophan [extracellular space] ⇌ H+ [cytosol] + L-Tryptophan [cytosol] | several | - | DOM24_RS06525 [WP_005014401_1] | -
Thiosulfate transport via ABC system | ATP [cytosol] + H2O [cytosol] + Thiosulfate [extracellular space] → ADP [cytosol] + H+ [cytosol] + Phosphate [cytosol] + Thiosulfate [cytosol] | several | 3.6.3.25 | WP_005025844.1 | -
L tyrosine reversible transport via proton symport | H+ [extracellular space] + L-Tyrosine [extracellular space] ⇌ H+ [cytosol] + L-Tyrosine [cytosol] | several | - | DOM24_RS06525 [WP_005014401_1] or WP_005025310.1 | -
Uracil transport in via proton symport | H+ [extracellular space] + Uracil [extracellular space] → H+ [cytosol] + Uracil [cytosol] | several | - | WP_005026219.1 | -
Urate permease | H+ [extracellular space] + Urate [extracellular space] ⇌ H+ [cytosol] + Urate [cytosol] | several | - | - | -
L valine reversible transport via proton symport | H+ [extracellular space] + L-Valine [extracellular space] ⇌ H+ [cytosol] + L-Valine [cytosol] | several | - | WP_005025641.1 | -
Xanthine transport in via proton symport | H+ [extracellular space] + Xanthine [extracellular space] → H+ [cytosol] + Xanthine [cytosol] | several | - | WP_005027602.1 | -
Zinc transport out via antiport | Zinc [cytosol] + H+ [extracellular space] + Potassium [extracellular space] → H+ [cytosol] + Potassium [cytosol] + Zinc [extracellular space] | several | - | WP_005024183.1 | -

Subsystem: Transport